Porphyrin metabolism - Bifidobacterium longum subsp. longum JDM301
KEGG pathway bll00860
Organism: Bifidobacterium longum subsp. longum JDM301 (Prokaryotes > Bacteria > Actinomycetota > Bifidobacterium)
Derived from the reference map by orthology, which does not show that the pathway is active here.
Class: Metabolism > Metabolism of cofactors and vitamins

Porphyrins are a group of chemical compounds with the backbone ring structure consisting of four linked pyrrole units. Metal complexes of porphyrins, as well as those of corrinoids with the one-carbon shorter ring structure, play important biological roles. They include iron-containing heme, magnesium-containing chlorophyll, nickel-containing coenzyme F430 and cobalt-containing cobamide (such as vitamin B12 coenzyme) as shown in this map.

Reactions
L-Glutamate => L-Glutamyl-tRNA(Glu). tRNA(Glu) + L-Glutamate + ATP <=> L-Glutamyl-tRNA(Glu) + Diphosphate + AMP (R05578, EC 6.1.1.17). Catalysed by glutamyl-tRNA synthetase: gltX (BLJ_0174).
Uroporphyrinogen III => Coproporphyrinogen III. Uroporphyrinogen III <=> Coproporphyrinogen III + 4 CO2 (R03197, EC 4.1.1.37). Catalysed by uroporphyrinogen decarboxylase: BLJ_1395.
Uroporphyrinogen I => Coproporphyrinogen I. Uroporphyrinogen I <=> Coproporphyrinogen I + 4 CO2 (R04972, EC 4.1.1.37). Catalysed by uroporphyrinogen decarboxylase: BLJ_1395.
